AGORA 1.03 Campylobacter jejuni jejuni 81-176: Reactions with no subsystem
Organism: Campylobacter jejuni jejuni 81-176
12 reactions and 31 genes.

reaction | equation | compartment | EC | gene rule | PMID
ATP synthase (four protons for one ATP) | ADP [cytosol] + 4 H+ [extracellular space] + phosphate [cytosol] -> ATP [cytosol] + H2O [cytosol] + 3 H+ [cytosol] | several | - | 6666666.58933.peg.944 and 6666666.58933.peg.160 and 6666666.58933.peg.159 and 6666666.58933.peg.163 and 6666666.58933.peg.162 and 6666666.58933.peg.161 and 6666666.58933.peg.1214 and 6666666.58933.peg.164 | -
cytochrome oxidase bd (ubiquinol-8: 2 protons) | 2 H+ [cytosol] + 0.5 O2 [cytosol] + Ubiquinol-8 [cytosol] -> H2O [cytosol] + 2 H+ [extracellular space] + Ubiquinone-8 [cytosol] | several | - | (6666666.58933.peg.1196 and 6666666.58933.peg.1195) or (6666666.58933.peg.139 and 6666666.58933.peg.140) or (6666666.58933.peg.480) | -
cytochrome oxidase bd (menaquinol-8: 2 protons) | 2 H+ [cytosol] + Menaquinol 8 [cytosol] + 0.5 O2 [cytosol] -> H2O [cytosol] + 2 H+ [extracellular space] + Menaquinone 8 [cytosol] | several | - | 6666666.58933.peg.139 or 6666666.58933.peg.140 or 6666666.58933.peg.1195 or 6666666.58933.peg.1196 or 6666666.58933.peg.480 | -
biomass345 | 0.0030965 10-Formyltetrahydrofolate + 0.0030965 2-Demethylmenaquinone 8 + 0.0030965 5-Methyltetrahydrofolate + 0.0030965 acyl carrier protein + 0.025011 Peptidoglycan polymer (n subunits) + 0.0030965 Adenosylcobalamin + 0.42793 L-alanine + 0.0030965 S-Adenosyl-L-methionine + 0.2467 L-argininium(1+) + 0.20083 L-asparagine + 0.20083 L-aspartate(1-) + 40.1102 ATP + 0.0030965 calcium(2+) + 0.0030965 Chloride + 0.010648 cardiolipin (tetraoctadecanoyl, n-C18:0) + 0.010648 cardiolipin (14-methyl-hexadecanoyl, anteiso-C17) + 0.010648 cardiolipin (15-methyl-hexadecanoyl, iso-C17) + 0.0030965 CoA + 0.0030965 Co2+ + 0.025011 core oligosaccharide lipid A + 0.084104 CTP + 0.0030965 Cu2+ + 0.076146 L-cysteine + 0.016021 dATP + 0.016021 dCTP + 0.016021 dGTP + DNA replication + 0.016021 dTTP + 0.0030965 FAD + 0.0030965 Fe2+ + 0.0030965 Fe3+ + 0.21909 L-glutamine + 0.21909 L-glutamate(1-) + 0.50987 Glycine + 0.0030965 Reduced glutathione + 0.13541 GTP + 35.5403 H2O + 0.079264 L-histidine + 0.2418 L-isoleucine + 0.0030965 potassium + 0.37539 L-leucine + 0.28544 L-lysinium(1+) + 0.1278 L-methionine + 0.0030965 magnesium + 0.0030965 Mn2+ + 0.0030965 Menaquinone 8 + 0.0030965 NAD+ + 0.0030965 NADP+ + 0.010648 phosphatidylethanolamine (dioctadecanoyl, n-C18:0) + 0.010648 Phosphatidylethanolamine (14-methyl-hexadecanoyl, anteiso-C17) + 0.010648 Phosphatidylethanolamine (15-methyl-hexadecanoyl, iso-C17) + 0.010648 Phosphatidylglycerol (dioctadecanoyl, n-C18:0) + 0.010648 Phosphatidylglycerol (14-methyl-hexadecanoyl, anteiso-C17) + 0.010648 Phosphatidylglycerol (15-methyl-hexadecanoyl, iso-C17) + 0.15452 L-phenylalanine + 0.0030965 Protoheme + 0.18435 L-proline + Protein biosynthesis + 0.0030965 Putrescine + 0.0030965 Pyridoxal 5-phosphate + 0.0030965 Ubiquinone-8 + 0.0030965 Riboflavin + RNA transcription + 0.17946 L-serine + 0.0030965 Siroheme + 0.0030965 sulfate + 0.0030965 Spermidine + 0.0030965 5,6,7,8-Tetrahydrofolate + 0.0030965 Thiamine diphosphate + 0.21107 L-threonine + 0.047202 L-tryptophan + 0.12068 L-tyrosine + 0.025011 Undecaprenyl diphosphate + 0.090832 UTP + 0.35223 L-valine + 0.0030965 Zinc -> 0.025011 Peptidoglycan polymer (n-1 subunits) + 40 ADP + 0.0030965 apoprotein + Produced biomass + 0.0030965 Cobinamide + 0.0030965 5,6-Dimethylbenzimidazole + 40 H+ + 39.9969 phosphate + 0.4846 Diphosphate | cytosol | - | - | -
Dimethyl sulfoxide reductase (Menaquinol 8) | Dimethyl sulfoxide + Menaquinol 8 -> Dimethyl sulfide + H2O + Menaquinone 8 | cytosol | - | 6666666.58933.peg.1561 and 6666666.58933.peg.1560 and 6666666.58933.peg.1562 | -
Dimethyl sulfoxide reductase (Demethylmenaquinol 8) | 2-Demethylmenaquinol 8 + Dimethyl sulfoxide -> 2-Demethylmenaquinone 8 + Dimethyl sulfide + H2O | cytosol | - | 6666666.58933.peg.1561 and 6666666.58933.peg.1560 and 6666666.58933.peg.1562 | -
Trimethylamine N-oxide reductase demethylmenaquinol 8 (extracellular) | 2-Demethylmenaquinol 8 [cytosol] + H+ [extracellular space] + Trimethylamine N-oxide [extracellular space] <-> 2-Demethylmenaquinone 8 [cytosol] + H2O [extracellular space] + trimethylamine [extracellular space] | several | - | 6666666.58933.peg.312 | -
hydrogenase (ubiquinone-8: 2 protons) | Hydrogen [cytosol] + 2 H+ [cytosol] + Ubiquinone-8 [cytosol] -> 2 H+ [extracellular space] + Ubiquinol-8 [cytosol] | several | - | 6666666.58933.peg.139 | -
NADH dehydrogenase (ubiquinone-8 & 3.5 protons) | 4.5 H+ [cytosol] + NADH [cytosol] + Ubiquinone-8 [cytosol] -> 3.5 H+ [extracellular space] + NAD+ [cytosol] + Ubiquinol-8 [cytosol] | several | 1.6.5.3 | 6666666.58933.peg.1544 and 6666666.58933.peg.1543 and 6666666.58933.peg.1545 and 6666666.58933.peg.1541 and 6666666.58933.peg.1550 and 6666666.58933.peg.1547 and 6666666.58933.peg.1553 and 6666666.58933.peg.1546 and 6666666.58933.peg.1542 and 6666666.58933.peg.1548 and 6666666.58933.peg.1552 and 6666666.58933.peg.1554 and 6666666.58933.peg.1551 | -
Cytochrome c nitrite reductase | 6 Ferricytochrome c + 2 H2O + Ammonium <-> 6 Ferrocytochrome C + 8 H+ + Nitrite | cytosol | - | 6666666.58933.peg.1350 | -
Trimethylamine N-oxide reductase (menaquinol 8) | H+ + Menaquinol 8 + Trimethylamine N-oxide -> H2O + Menaquinone 8 + trimethylamine | cytosol | - | 6666666.58933.peg.1561 and 6666666.58933.peg.1560 and 6666666.58933.peg.1562 | -
Trimethylamine N-oxide reductase (demethylmenaquinol 8) | 2-Demethylmenaquinol 8 + H+ + Trimethylamine N-oxide -> 2-Demethylmenaquinone 8 + H2O + trimethylamine | cytosol | - | 6666666.58933.peg.1561 and 6666666.58933.peg.1560 and 6666666.58933.peg.1562 | -

Genes: 6666666.58933.peg.944, 6666666.58933.peg.160, 6666666.58933.peg.159, 6666666.58933.peg.163, 6666666.58933.peg.162, 6666666.58933.peg.161, 6666666.58933.peg.1214, 6666666.58933.peg.164, 6666666.58933.peg.1196, 6666666.58933.peg.1195, 6666666.58933.peg.139, 6666666.58933.peg.140, 6666666.58933.peg.480, 6666666.58933.peg.1561, 6666666.58933.peg.1560, 6666666.58933.peg.1562, 6666666.58933.peg.1544, 6666666.58933.peg.1543, 6666666.58933.peg.1545, 6666666.58933.peg.1541, 6666666.58933.peg.1550, 6666666.58933.peg.1547, 6666666.58933.peg.1553, 6666666.58933.peg.1546, 6666666.58933.peg.1542, 6666666.58933.peg.1548, 6666666.58933.peg.1552, 6666666.58933.peg.1554, 6666666.58933.peg.1551, 6666666.58933.peg.1350, 6666666.58933.peg.312